Fructose and mannose metabolism in Escherichia coli str. K-12 substr. MG1655
Subsystem of Published model iJR904, a genome-scale metabolic model of Escherichia coli str. K-12 substr. MG1655. It holds 1 reaction and 1 gene.
The model file names no subsystems; reactions are grouped by the subsystem or pathway that their identifiers have in BiGG, VMH, KEGG or MetaCyc, so a group may be only a fragment of its pathway.

reaction | equation | compartment | EC | gene rule | PMID
L-rhamnose transport via proton symport | H+ [extraorganism] + L-Rhamnose [extraorganism] -> H+ [cytosol] + L-Rhamnose [cytosol] | several | - | rhaT [b3907] | -